One subsystem of 1206745.3 (emmamglass/PATHGENN), a genome-scale metabolic model of Helicobacter cinaedi CCUG 18818 = ATCC BAA-847: 16 reactions and 9 genes.
The model file names no subsystems; reactions are grouped by the subsystem or pathway that their identifiers have in BiGG, VMH, KEGG or MetaCyc, so a group may be only a fragment of its pathway.
Identifiers like hcp:HCN_0371 are KEGG genes, often of other species, which seem to stand in for this genome's matching genes.

reaction | equation | compartment | EC | gene rule | PMID
Dihydroxy-Acid Dehydratase | 2,3-Dihydroxy-3-methylvalerate -> H2O + 3MOP | cytosol | 4.2.1.9 | hcp:HCN_0371 or hcb:HCBAA847_0388 | -
(S)-2-acetolactate pyruvate-lyase (carboxylating) | 2 Pyruvate + H+ -> CO2 + (2S)-2-hydroxy-2-methyl-3-oxobutanoate | cytosol | 2.2.1.6, 4.1.3.18 | hcp:HCN_1726 or hcb:HCBAA847_1964 | -
(R)-2,3-Dihydroxy-3-methylbutanoate:NADP+ oxidoreductase (isomerizing) | NADPH + H+ + (2S)-2-hydroxy-2-methyl-3-oxobutanoate <-> NADP + (2R)-2,3-dihydroxy-3-methylbutanoate | cytosol | 1.1.1.86 | hcb:HCBAA847_2305 | -
(R)-2,3-Dihydroxy-3-methylbutanoate hydro-lyase | (2R)-2,3-dihydroxy-3-methylbutanoate -> H2O + 3-Methyl-2-oxobutanoate | cytosol | 4.2.1.9 | hcp:HCN_0371 or hcb:HCBAA847_0388 | -
2-Isopropylmalate Synthase | H2O + Acetyl-CoA + 3-Methyl-2-oxobutanoate -> CoA + H+ + 2-Isopropylmalate | cytosol | 2.3.3.13, 4.1.3.12 | hcb:HCBAA847_2343 | -
Isopropylmalate Isomerase | 2-Isopropylmalate <-> H2O + 2-Isopropylmaleate | cytosol | 4.2.1.33 | hcb:HCBAA847_2346 or hcp:HCN_2072 | -
Isopropylmalate Isomerase | 3-Isopropylmalate <-> 2-Isopropylmaleate + H2O | cytosol | 4.2.1.33 | hcb:HCBAA847_2346 or hcp:HCN_2072 | -
(S)-2-Acetolactate methylmutase | (2S)-2-hydroxy-2-methyl-3-oxobutanoate <-> 2-Oxo-3-hydroxyisovalerate | cytosol | 1.1.1.86, 5.4.99.3 | hcb:HCBAA847_2305 | -
(R)-2,3-Dihydroxy-3-methylbutanoate:NADP+ oxidoreductase | NADP + 2,3-Dihydroxy-isovalerate <-> NADPH + H+ + 2-Oxo-3-hydroxyisovalerate | cytosol | 1.1.1.86 | hcb:HCBAA847_2305 | -
(R)-2,3-Dihydroxy-3-methylpentanoate:NADP+ oxidoreductase | NADP + 2,3-Dihydroxy-3-methylvalerate <-> NADPH + H+ + (R)-3-Hydroxy-3-methyl-2-oxopentanoate | cytosol | 1.1.1.86 | hcb:HCBAA847_2305 | -
(S)-2-Aceto-2-hydroxybutanoate:NADP+ oxidoreductase (isomerizing) | 2-Aceto-2-hydroxybutanoate <-> (R)-3-Hydroxy-3-methyl-2-oxopentanoate | cytosol | 1.1.1.86, 5.4.99.3 | hcb:HCBAA847_2305 | -
(2R,3S)-3-isopropylmalate:NAD+ oxidoreductase | 3-Isopropylmalate + NAD <-> 2-isopropyl-3-oxosuccinate + NADH + H+ | cytosol | 1.1.1.85 | hcb:HCBAA847_2347 | -
(R)-2-Methylmalate Hydro-Lyase | D-Citramalate <-> H2O + Citraconate | cytosol | 4.2.1.35 | hcb:HCBAA847_2346 or hcp:HCN_2072 | -
2-methylmaleate hydratase | Citraconate + H2O <-> D-erythro-3-Methylmalate | cytosol | - | hcb:HCBAA847_2346 or hcp:HCN_2072 | -
(2R,3S)-3-methylmalate:NAD+ oxidoreductase | D-erythro-3-Methylmalate + NAD -> NADH + CO2 + 2-Oxobutyrate | cytosol | 1.1.1.85 | hcb:HCBAA847_2347 | -
Acetolactate Synthase | Pyruvate + H+ + 2-Oxobutyrate <-> CO2 + 2-Aceto-2-hydroxybutanoate | cytosol | 2.2.1.6 | hcp:HCN_1726 or hcb:HCBAA847_1964 | -

Genes: hcp:HCN_0371, hcb:HCBAA847_0388, hcp:HCN_1726, hcb:HCBAA847_1964, hcb:HCBAA847_2305, hcb:HCBAA847_2347, hcb:HCBAA847_2346, hcp:HCN_2072, hcb:HCBAA847_2343

Subsystem: Valine, leucine and isoleucine biosynthesis